Purine catabolism in Salmonella enterica subsp enterica serovar Typhi str BL196
Subsystem of AGORA2 Salmonella enterica subsp enterica serovar Typhi str BL196, a genome-scale metabolic model of Salmonella enterica subsp enterica serovar Typhi str BL196, version 2.01. It holds 17 reactions and 20 genes.

1. 5aizc decarboxylase, EC 4.1.1.21
   5-amino-1-(5-phospho-D-ribosyl)imidazole-4-carboxylate + H+ → 5-amino-1-(5-phospho-D-ribosyl)imidazole + CO2  (cytosol)
   Genes: (STBL196_RS0107395 and STBL196_RS0107400) or STBL196_RS0107400 or STBL196_RS0107395

2. 5-Hydroxyisourate amidohydrolase
   5-Hydroxyisourate + H2O ⇌ 5-Hydroxy-2-oxo-4-ureido-2,5-dihydro-1H-imidazole-5-carboxylate + H+  (cytosol)
   Genes: STBL196_RS0116985 or WP_000126592.1

3. Adenosine Deaminase, EC 3.5.4.4
   Adenosine + H2O + H+ → Inosine + Ammonium  (cytosol)
   Genes: WP_000565566.1 or STBL196_RS0103540

4. Purine-Nucleoside Phosphorylase (Inosine), EC 2.4.2.1, 2.4.2.15
   Inosine + phosphate ⇌ Hypoxanthine + alpha-D-Ribose 1-phosphate  (cytosol)
   Genes: STBL196_RS0103745 or STBL196_RS0119170 or (WP_000224864.1 or WP_001119752.1)

5. Purine-Nucleoside Phosphorylase (Deoxyinosine), EC 2.4.2.1, 2.4.2.4
   Deoxyinosine + phosphate ⇌ 2-Deoxy-D-ribose 1-phosphate + Hypoxanthine  (cytosol)
   Genes: STBL196_RS0103745 or STBL196_RS0119170 or (WP_001119752.1 or WP_000224864.1)

6. Purine-Nucleoside Phosphorylase (Deoxyadenosine), EC 2.4.2.1
   2-deoxyadenosine + phosphate ⇌ 2-Deoxy-D-ribose 1-phosphate + Adenine  (cytosol)
   Genes: STBL196_RS0103745 or STBL196_RS0119170 or (WP_001119752.1 or WP_000224864.1)

7. Purine-Nucleoside Phosphorylase (Deoxyguanosine), EC 2.4.2.1, 2.4.2.4
   Deoxyguanosine + phosphate ⇌ 2-Deoxy-D-ribose 1-phosphate + Guanine  (cytosol)
   Genes: STBL196_RS0103745 or STBL196_RS0119170 or (WP_001119752.1 or WP_000224864.1)

8. Guanine Deaminase, EC 3.5.4.3
   Guanine + H2O + H+ → Ammonium + Xanthine  (cytosol)
   Genes: STBL196_RS0103540 or WP_000565566.1

9. Xanthine phosphoribosyltransferase, reversible, EC 2.4.2.22, 2.4.2.8
   Diphosphate + Xanthosine 5-phosphate ⇌ 5-Phospho-alpha-D-ribose 1-diphosphate + Xanthine  (cytosol)
   Genes: STBL196_RS0118755 or STBL196_RS0101390 or WP_001292018.1

10. Purine-Nucleoside Phosphorylase (Guanosine), EC 2.4.2.1, 2.4.2.15
   Guanosine + phosphate ⇌ Guanine + alpha-D-Ribose 1-phosphate  (cytosol)
   Genes: STBL196_RS0103745 or STBL196_RS0119170 or (WP_000224864.1 or WP_001119752.1)

11. Purine nucleoside:orthophosphate ribosyltransferase
   Nebularine + phosphate ⇌ Purine + alpha-D-Ribose 1-phosphate  (cytosol)
   Genes: WP_000224864.1 or WP_001119752.1

12. adenosine hydrolase, EC 3.2.2.8
   Adenosine + H2O → Adenine + D-ribose  (cytosol)
   Genes: STBL196_RS0104135

13. allantoinase, EC 3.5.2.5
   Allantoin + H2O → allantoate + H+  (cytosol)
   Genes: STBL196_RS0107450

14. Allantoate amidinohydrolase, EC 3.5.3.4
   allantoate + H2O ⇌ (-)-Ureidoglycolate + Urea  (cytosol)
   Genes: WP_000195673.1

15. ureidoglycolate dehydrogenase, EC 1.1.1.154
   NAD+ + (-)-Ureidoglycolate → H+ + NADH + Oxalureate  (cytosol)
   Genes: (STBL196_RS0107425 or WP_000703940.1) or (STBL196_RS0107425 or WP_000703940.1)

16. (S)-urdglyc[c]:nad[c]P+ oxidoreductase, EC 1.1.1.154
   NADP+ + (-)-Ureidoglycolate ⇌ H+ + NADPH + Oxalureate  (cytosol)
   Genes: (WP_000703940.1 or STBL196_RS0107425) or (STBL196_RS0107425 or WP_000703940.1)

17. 5-Nucleotidase (IMP), EC 3.1.3.5, 3.1.3.99
   H2O + IMP → Inosine + phosphate  (cytosol)
   Genes: STBL196_RS0111190 or STBL196_RS0104045

Genes: STBL196_RS0107395, STBL196_RS0107400, STBL196_RS0116985, WP_000126592.1, WP_000565566.1, STBL196_RS0103540, STBL196_RS0104135, WP_000195673.1, STBL196_RS0107450, STBL196_RS0111190, STBL196_RS0104045, WP_000224864.1, WP_001119752.1, STBL196_RS0103745, STBL196_RS0119170, STBL196_RS0107425, WP_000703940.1, STBL196_RS0118755, STBL196_RS0101390, WP_001292018.1